Chlorocyclohexane and chlorobenzene degradation in Odoribacter splanchnicus (strain ATCC 29572 / DSM 20712 / JCM 15291 / NCTC 10825 / 1651/6)
Subsystem of Path2Models BMID000000141734, a genome-scale metabolic model of Odoribacter splanchnicus (strain ATCC 29572 / DSM 20712 / JCM 15291 / NCTC 10825 / 1651/6). It holds 1 reaction and 3 genes.
The model assigns no subsystems; reactions are grouped by the KEGG pathway of their KEGG reaction, so a group may be only a fragment of its pathway. Arrows are two-way because the pipeline did not curate directions.

- H(+) + glycolate + Cl(-) <-> chloroacetate + H2O in the intracellular. Chloroacetic acid halidohydrolase (EC 3.8.1.10, 3.8.1.2, 3.8.1.3, 3.8.1.9), encoded by MetaCyc_GI68_951_MONOMER or MetaCyc_GI68_1939_MONOMER or MetaCyc_GI68_3196_MONOMER.